One subsystem of 105219.63 (emmamglass/ProbioticsAndWomensHealth), a genome-scale metabolic model of Ralstonia mannitolilytica: 10 reactions and 19 genes.
The model file names no subsystems; reactions are grouped by the subsystem or pathway that their identifiers have in BiGG, VMH, KEGG or MetaCyc, so a group may be only a fragment of its pathway.
The model names genes by KEGG entries, such as rmn:TK49_21085. These are probably homologs, not this organism's own genes.

1. D-arabinitol:NAD 4-oxidoreductase, EC 1.1.1.11
   D-Lyxitol + NAD <=> D-Lyxulose + NADH + H+  (cytosol)
   Genes: rmn:TK49_21085

2. Xylulokinase, EC 2.7.1.17
   ATP + D-Lyxulose <=> ADP + H+ + D-Xylulose5-phosphate  (cytosol)
   Genes: cfu:CFU_1096 or ntp:CRH09_23215

3. GALU, EC 2.7.7.9
   Glucose-1-phosphate + UTP <=> PPi + UDP-glucose  (cytosol)
   Genes: rmn:TK49_14640 or dao:Desac_2149 or rin:ACS15_5462

4. 2,5-dioxopentanoate:NADP+ 5-oxidoreductase, EC 1.2.1.26, 1.2.1.3
   2,5-Dioxopentanoate + H2O + NADP <=> NADPH + 2-Oxoglutarate + 2 H+  (cytosol)
   Genes: saln:SALB1_2580 or rmn:TK49_03875 or rmn:TK49_11795 or bxe:Bxe_A0172 or rmn:TK49_15035 or rmn:TK49_12880

5. D-xylose:NADP+ 1-oxidoreductase, EC 1.1.1.179
   beta-D-Xylose + NADP <=> NADPH + H+ + D-Xylonolactone  (cytosol)
   Genes: mas:Mahau_0648

6. D-Xylonolactone lactonohydrolase, EC 3.1.1.68
   D-Xylonolactone + H2O <=> D-Xylonate + H+  (cytosol)
   Genes: rmn:TK49_20875

7. D-Xylonate hydro-lyase, EC 4.2.1.82
   D-Xylonate => 2-Dehydro-3-deoxy-D-xylonate + H2O  (cytosol)
   Genes: rmn:TK49_20895

8. D-xylose:NAD+ 1-oxidoreductase, EC 1.1.1.121
   NAD + beta-D-Xylose <=> NADH + H+ + D-Xylonolactone  (cytosol)
   Genes: mas:Mahau_0648 or rmn:TK49_20870

9. D-mannonate hydro-lyase, EC 4.2.1.8
   D-Mannonate => H2O + 2-keto-3-deoxygluconate  (cytosol)
   Genes: csz:CSSP291_08550 or sgl:SG1838

10. 2-Dehydro-3-deoxy-D-gluconate:NAD+ 5-oxidoreductase, EC 1.1.1.125, 1.1.1.127
   NAD + 2-keto-3-deoxygluconate <=> 2,5-Diketo-3-deoxy-D-gluconate + NADH + H+  (cytosol)
   Genes: aal:EP13_15050

Subsystem: Pentose and glucuronate interconversions